One subsystem of AGORA2 Helicobacter pylori Hp H 1, a genome-scale metabolic model of Helicobacter pylori Hp H 1, version 2.01: 211 reactions.
Reactions are grouped by the subsystem they have in other AGORA2 strains.

1. 7-Aminoclonazepam diffusion extracellular to periplasm
   7-Aminoclonazepam [extracellular] <-> 7-Aminoclonazepam [periplasm]

2. 7-Aminoclonazepam transport, reversible, hypothetical reaction, periplasmatic
   7-Aminoclonazepam [periplasm] <-> 7-Aminoclonazepam [cytoplasm]

3. acetoacetate diffusion extracellular to periplasm
   Acetoacetate [extracellular] <-> Acetoacetate [periplasm]

4. Acetoacetate Transport via Proton Symport, periplasmatic
   Acetoacetate [periplasm] + H+ [periplasm] <-> Acetoacetate [cytoplasm] + H+ [cytoplasm]

5. acetate diffusion extracellular to periplasm
   Acetate [extracellular] <-> Acetate [periplasm]

6. acetate transporter, periplasmatic
   Acetate [periplasm] <-> Acetate [cytoplasm]

7. Adenine diffusion extracellular to periplasm
   Adenine [extracellular] <-> Adenine [periplasm]

8. Adenosylcobalamin diffusion extracellular to periplasm
   Adenosylcobalamin [extracellular] <-> Adenosylcobalamin [periplasm]

9. Adenosylcobalamin transport via ABC system, periplasmatic
   Adenosylcobalamin [periplasm] + ATP [cytoplasm] + H2O [cytoplasm] -> Adenosylcobalamin [cytoplasm] + ADP [cytoplasm] + H+ [cytoplasm] + phosphate [cytoplasm]

10. 2-Oxoglutarate diffusion extracellular to periplasm
   2-Oxoglutarate [extracellular] <-> 2-Oxoglutarate [periplasm]

11. 2-oxoglutarate reversible transport via symport, periplasmatic
   2-Oxoglutarate [periplasm] + H+ [periplasm] <-> 2-Oxoglutarate [cytoplasm] + H+ [cytoplasm]

12. L-alanyl-L-aspartate diffusion extracellular to periplasm
   L-alanyl-L-aspartate [extracellular] <-> L-alanyl-L-aspartate [periplasm]

13. L-alanyl-L-aspartate transport via ABC system, periplasmatic
   L-alanyl-L-aspartate [periplasm] + ATP [cytoplasm] + H2O [cytoplasm] -> ADP [cytoplasm] + L-alanyl-L-aspartate [cytoplasm] + H+ [cytoplasm] + phosphate [cytoplasm]

14. L-alanyl-L-glutamine diffusion extracellular to periplasm
   L-alanyl-L-glutamine [extracellular] <-> L-alanyl-L-glutamine [periplasm]

15. L-alanyl-L-glutamine transport via ABC system, periplasmatic
   L-alanyl-L-glutamine [periplasm] + ATP [cytoplasm] + H2O [cytoplasm] -> ADP [cytoplasm] + L-alanyl-L-glutamine [cytoplasm] + H+ [cytoplasm] + phosphate [cytoplasm]

16. L-alanyl-L-glutamate diffusion extracellular to periplasm
   L-alanyl-L-glutamate [extracellular] <-> L-alanyl-L-glutamate [periplasm]

17. L-alanyl-L-glutamate transport via ABC system, periplasmatic
   L-alanyl-L-glutamate [periplasm] + ATP [cytoplasm] + H2O [cytoplasm] -> ADP [cytoplasm] + L-alanyl-L-glutamate [cytoplasm] + H+ [cytoplasm] + phosphate [cytoplasm]

18. L-alanylglycine diffusion extracellular to periplasm
   L-alanylglycine [extracellular] <-> L-alanylglycine [periplasm]

19. L-alanylglycine transport via ABC system, periplasmatic
   L-alanylglycine [periplasm] + ATP [cytoplasm] + H2O [cytoplasm] -> ADP [cytoplasm] + L-alanylglycine [cytoplasm] + H+ [cytoplasm] + phosphate [cytoplasm]

20. L-alanyl-L-histidine diffusion extracellular to periplasm
   L-alanyl-L-histidine [extracellular] <-> L-alanyl-L-histidine [periplasm]

21. L-alanyl-L-histidine transport via ABC system, periplasmatic
   L-alanyl-L-histidine [periplasm] + ATP [cytoplasm] + H2O [cytoplasm] -> ADP [cytoplasm] + L-alanyl-L-histidine [cytoplasm] + H+ [cytoplasm] + phosphate [cytoplasm]

22. L-alanyl-L-leucine diffusion extracellular to periplasm
   L-alanyl-L-leucine [extracellular] <-> L-alanyl-L-leucine [periplasm]

23. L-alanyl-L-leucine transport via ABC system, periplasmatic
   L-alanyl-L-leucine [periplasm] + ATP [cytoplasm] + H2O [cytoplasm] -> ADP [cytoplasm] + L-alanyl-L-leucine [cytoplasm] + H+ [cytoplasm] + phosphate [cytoplasm]

24. L-alanyl-L-threonine diffusion extracellular to periplasm
   L-alanyl-L-threonine [extracellular] <-> L-alanyl-L-threonine [periplasm]

25. L-alanyl-L-threonine transport via ABC system, periplasmatic
   L-alanyl-L-threonine [periplasm] + ATP [cytoplasm] + H2O [cytoplasm] -> ADP [cytoplasm] + L-alanyl-L-threonine [cytoplasm] + H+ [cytoplasm] + phosphate [cytoplasm]

26. L-alanine diffusion extracellular to periplasm
   L-alanine [extracellular] <-> L-alanine [periplasm]

27. L-Alanine Reversible Transport via Proton Symport, periplasmatic
   L-alanine [periplasm] + H+ [periplasm] <-> L-alanine [cytoplasm] + H+ [cytoplasm]

28. 7-Amino Nitrozepam diffusion extracellular to periplasm
   7-Amino Nitrozepam [extracellular] <-> 7-Amino Nitrozepam [periplasm]

29. 7-Amino Nitrozepam transport, reversible, hypothetical reaction, periplasmatic
   7-Amino Nitrozepam [periplasm] <-> 7-Amino Nitrozepam [cytoplasm]

30. L-arginine diffusion extracellular to periplasm
   L-arginine [extracellular] <-> L-arginine [periplasm]

31. L arginine transport in via proton symport, periplasmatic
   L-arginine [periplasm] + H+ [periplasm] -> L-arginine [cytoplasm] + H+ [cytoplasm]

32. L-asparagine diffusion extracellular to periplasm
   L-asparagine [extracellular] <-> L-asparagine [periplasm]

33. L-asparagine reversible transport via proton symport, periplasmatic
   L-asparagine [periplasm] + H+ [periplasm] <-> L-asparagine [cytoplasm] + H+ [cytoplasm]

34. L-aspartate diffusion extracellular to periplasm
   L-aspartate [extracellular] <-> L-aspartate [periplasm]

35. L-aspartate reversible transport via proton symport, periplasmatic
   L-aspartate [periplasm] + H+ [periplasm] <-> L-aspartate [cytoplasm] + H+ [cytoplasm]

36. Biotin diffusion extracellular to periplasm
   Biotin [extracellular] <-> Biotin [periplasm]

37. butyrate diffusion extracellular to periplasm
   Butyrate [extracellular] <-> Butyrate [periplasm]

38. Butyrate Transport via Proton Symport, Reversible, periplasmatic
   Butyrate [periplasm] + H+ [periplasm] <-> Butyrate [cytoplasm] + H+ [cytoplasm]

39. Benzamide transport via proton symport, periplasm
   Benzamide [periplasm] + H+ [periplasm] <-> Benzamide [cytoplasm] + H+ [cytoplasm]

40. beta-glucuronidase reaction product export Benzoate, periplasmatic
   benzoate [cytoplasm] -> benzoate [periplasm]

41. benzoate diffusion extracellular to periplasm
   benzoate [extracellular] <-> benzoate [periplasm]

42. chenodeoxycholate diffusion extracellular to periplasm
   chenodeoxycholate [extracellular] <-> chenodeoxycholate [periplasm]

43. calcium(2+) diffusion extracellular to periplasm, EC 3.6.3.8
   calcium(2+) [extracellular] <-> calcium(2+) [periplasm]

44. Calcium transport via proton antiport, irreversible, periplasmatic
   calcium(2+) [periplasm] + H+ [cytoplasm] -> calcium(2+) [cytoplasm] + H+ [periplasm]

45. L-cysteinylglycine diffusion extracellular to periplasm
   L-cysteinylglycine [extracellular] <-> L-cysteinylglycine [periplasm]

46. L-cysteinylglycine transport via ABC system, periplasmatic
   ATP [cytoplasm] + L-cysteinylglycine [periplasm] + H2O [cytoplasm] -> ADP [cytoplasm] + L-cysteinylglycine [cytoplasm] + H+ [cytoplasm] + phosphate [cytoplasm]

47. Chloramphenicol diffusion extracellular to periplasm
   Chloramphenicol [extracellular] <-> Chloramphenicol [periplasm]

48. Chloramphenicol transport, reversible, hypothetical reaction, periplasmatic
   Chloramphenicol [periplasm] <-> Chloramphenicol [cytoplasm]

49. Cholate diffusion extracellular to periplasm
   Cholate [extracellular] <-> Cholate [periplasm]

50. Chloride diffusion extracellular to periplasm
   Chloride [extracellular] <-> Chloride [periplasm]

51. Major Facilitator(MFS) TCDB:2.A.1.14.6, periplasmatic
   Chloride [periplasm] <-> Chloride [cytoplasm]

52. carbon dioxide diffusion extracellular to periplasm
   CO2 [extracellular] <-> CO2 [periplasm]

53. CO2 Transporter via Diffusion, periplasmatic
   CO2 [periplasm] <-> CO2 [cytoplasm]

54. Co2+ diffusion extracellular to periplasm
   Co2+ [extracellular] <-> Co2+ [periplasm]

55. cobalt transport in/out via permease (no H+), periplasmatic
   Co2+ [cytoplasm] <-> Co2+ [periplasm]

56. Cu2+ diffusion extracellular to periplasm
   Cu2+ [extracellular] <-> Cu2+ [periplasm]

57. Copper transport via ABC system, periplasmatic
   ATP [cytoplasm] + Cu2+ [periplasm] + H2O [cytoplasm] -> ADP [cytoplasm] + Cu2+ [cytoplasm] + H+ [cytoplasm] + phosphate [cytoplasm]

58. L-cysteine diffusion extracellular to periplasm
   L-cysteine [extracellular] <-> L-cysteine [periplasm]

59. L-cysteine reversible transport via proton symport, periplasmatic
   L-cysteine [periplasm] + H+ [periplasm] <-> L-cysteine [cytoplasm] + H+ [cytoplasm]

60. Clonazepam diffusion extracellular to periplasm
   Clonazepam [extracellular] <-> Clonazepam [periplasm]

61. Clonazepam transport, reversible, hypothetical reaction, periplasmatic
   Clonazepam [periplasm] <-> Clonazepam [cytoplasm]

62. deoxycholic acid diffusion extracellular to periplasm
   deoxycholic acid [extracellular] <-> deoxycholic acid [periplasm]

63. laurate diffusion extracellular to periplasm
   laurate [extracellular] <-> laurate [periplasm]

64. Fatty acid (dodecanoate) transport via facilitated irreversible diffusion, periplasmatic
   laurate [periplasm] <-> laurate [cytoplasm]

65. glycochenodeoxycholate diffusion extracellular to periplasm
   glycochenodeoxycholate [extracellular] <-> glycochenodeoxycholate [periplasm]

66. Fe2+ diffusion extracellular to periplasm
   Fe2+ [extracellular] <-> Fe2+ [periplasm]

67. iron (II) transport via ABC system, periplasmatic
   ATP [cytoplasm] + Fe2+ [periplasm] + H2O [cytoplasm] -> ADP [cytoplasm] + Fe2+ [cytoplasm] + H+ [cytoplasm] + phosphate [cytoplasm]

68. Fe3+ diffusion extracellular to periplasm
   Fe3+ [extracellular] <-> Fe3+ [periplasm]

69. iron (III) transport via ABC system, periplasmatic, EC 3.6.3.30
   ATP [cytoplasm] + Fe3+ [periplasm] + H2O [cytoplasm] -> ADP [cytoplasm] + Fe3+ [cytoplasm] + H+ [cytoplasm] + phosphate [cytoplasm]

70. Folate diffusion extracellular to periplasm
   Folate [extracellular] <-> Folate [periplasm]

71. FOLt, periplasmatic
   Folate [periplasm] + H+ [periplasm] <-> Folate [cytoplasm] + H+ [cytoplasm]

72. Fumarate diffusion extracellular to periplasm
   Fumarate [extracellular] <-> Fumarate [periplasm]

73. fumarate reversible transport via symport, periplasmatic
   Fumarate [periplasm] + H+ [periplasm] <-> Fumarate [cytoplasm] + H+ [cytoplasm]

74. D-Galactose diffusion extracellular to periplasm
   D-Galactose [extracellular] <-> D-Galactose [periplasm]

75. D-Galactose Transport via Proton Symport, periplasmatic
   D-Galactose [periplasm] + 2 H+ [periplasm] <-> D-Galactose [cytoplasm] + 2 H+ [cytoplasm]

76. Glycocholate diffusion extracellular to periplasm
   glycocholate [extracellular] <-> glycocholate [periplasm]

77. D-gluconate diffusion extracellular to periplasm
   D-gluconate [extracellular] <-> D-gluconate [periplasm]

78. D-gluconate transport via proton symport, reversible, periplasmatic
   D-gluconate [periplasm] + H+ [periplasm] <-> D-gluconate [cytoplasm] + H+ [cytoplasm]

79. D-glucose diffusion extracellular to periplasm
   D-glucose [extracellular] <-> D-glucose [periplasm]

80. D-glucose transport in via proton symport, periplasmatic
   D-glucose [periplasm] + H+ [periplasm] -> D-glucose [cytoplasm] + H+ [cytoplasm]

81. L-glutamine diffusion extracellular to periplasm
   L-glutamine [extracellular] <-> L-glutamine [periplasm]

82. L-glutamate diffusion extracellular to periplasm
   L-glutamate [extracellular] <-> L-glutamate [periplasm]

83. Na+/glutamate symport (reversible), periplasmatic
   L-glutamate [periplasm] + Sodium [periplasm] <-> L-glutamate [cytoplasm] + Sodium [cytoplasm]

84. Glycyl-L-asparagine diffusion extracellular to periplasm
   Glycyl-L-asparagine [extracellular] <-> Glycyl-L-asparagine [periplasm]

85. Glycyl-L-asparagine transport via ABC system, periplasmatic
   ATP [cytoplasm] + Glycyl-L-asparagine [periplasm] + H2O [cytoplasm] -> ADP [cytoplasm] + Glycyl-L-asparagine [cytoplasm] + H+ [cytoplasm] + phosphate [cytoplasm]

86. Glycyl-L-aspartate diffusion extracellular to periplasm
   Glycyl-L-aspartate [extracellular] <-> Glycyl-L-aspartate [periplasm]

87. Glycyl-L-aspartate transport via ABC system, periplasmatic
   ATP [cytoplasm] + Glycyl-L-aspartate [periplasm] + H2O [cytoplasm] -> ADP [cytoplasm] + Glycyl-L-aspartate [cytoplasm] + H+ [cytoplasm] + phosphate [cytoplasm]

88. glycine betaine diffusion extracellular to periplasm
   glycine betaine [extracellular] <-> glycine betaine [periplasm]

89. Glycine betaine transport via ABC system, periplasmatic
   ATP [cytoplasm] + glycine betaine [periplasm] + H2O [cytoplasm] -> ADP [cytoplasm] + glycine betaine [cytoplasm] + H+ [cytoplasm] + phosphate [cytoplasm]

90. Gly-Cys diffusion extracellular to periplasm
   Gly-Cys [extracellular] <-> Gly-Cys [periplasm]

91. Gly-Cys ABC transporter, periplasmatic
   ATP [cytoplasm] + Gly-Cys [periplasm] + H2O [cytoplasm] -> ADP [cytoplasm] + Gly-Cys [cytoplasm] + H+ [cytoplasm] + phosphate [cytoplasm]

92. Glycyl-L-glutamine diffusion extracellular to periplasm
   Glycyl-L-glutamine [extracellular] <-> Glycyl-L-glutamine [periplasm]

93. Glycyl-L-glutamine transport via ABC system, periplasmatic
   ATP [cytoplasm] + Glycyl-L-glutamine [periplasm] + H2O [cytoplasm] -> ADP [cytoplasm] + Glycyl-L-glutamine [cytoplasm] + H+ [cytoplasm] + phosphate [cytoplasm]

94. Glycyl-L-glutamate diffusion extracellular to periplasm
   Glycyl-L-glutamate [extracellular] <-> Glycyl-L-glutamate [periplasm]

95. Glycyl-L-glutamate transport via ABC system, periplasmatic
   ATP [cytoplasm] + Glycyl-L-glutamate [periplasm] + H2O [cytoplasm] -> ADP [cytoplasm] + Glycyl-L-glutamate [cytoplasm] + H+ [cytoplasm] + phosphate [cytoplasm]

96. Glycylleucine diffusion extracellular to periplasm
   Glycylleucine [extracellular] <-> Glycylleucine [periplasm]

97. Transport of Glycylleucine by the Apical Pept1 Amino Acid Transporters, periplasmatic
   Glycylleucine [periplasm] + H+ [periplasm] -> Glycylleucine [cytoplasm] + H+ [cytoplasm]

98. Glycyl-L-methionine diffusion extracellular to periplasm
   Glycyl-L-methionine [extracellular] <-> Glycyl-L-methionine [periplasm]

99. Glycyl-L-methionine transport via ABC system, periplasmatic
   ATP [cytoplasm] + Glycyl-L-methionine [periplasm] + H2O [cytoplasm] -> ADP [cytoplasm] + Glycyl-L-methionine [cytoplasm] + H+ [cytoplasm] + phosphate [cytoplasm]

100. Glycylphenylalanine diffusion extracellular to periplasm
   Glycylphenylalanine [extracellular] <-> Glycylphenylalanine [periplasm]

101. Glycyl-L-phenylalanine transport via ABC system, periplasmatic
   ATP [cytoplasm] + Glycylphenylalanine [periplasm] + H2O [cytoplasm] -> ADP [cytoplasm] + Glycylphenylalanine [cytoplasm] + H+ [cytoplasm] + phosphate [cytoplasm]

102. Glycylproline diffusion extracellular to periplasm
   Glycylproline [extracellular] <-> Glycylproline [periplasm]

103. Glycyl-L-proline transport via ABC system, periplasmatic
   ATP [cytoplasm] + Glycylproline [periplasm] + H2O [cytoplasm] -> ADP [cytoplasm] + Glycylproline [cytoplasm] + H+ [cytoplasm] + phosphate [cytoplasm]

104. Glycyl-L-tyrosine diffusion extracellular to periplasm
   Glycyl-L-tyrosine [extracellular] <-> Glycyl-L-tyrosine [periplasm]

105. Glycyl-L-tyrosine transport via ABC system, periplasmatic
   ATP [cytoplasm] + Glycyl-L-tyrosine [periplasm] + H2O [cytoplasm] -> ADP [cytoplasm] + Glycyl-L-tyrosine [cytoplasm] + H+ [cytoplasm] + phosphate [cytoplasm]

106. Glycine diffusion extracellular to periplasm
   Glycine [extracellular] <-> Glycine [periplasm]

107. Water diffusion extracellular to periplasm
   H2O [extracellular] <-> H2O [periplasm]

108. H2O Transport via Diffusion, periplasmatic
   H2O [periplasm] <-> H2O [cytoplasm]

109. Hydrogen sulfide diffusion extracellular to periplasm
   Hydrogen sulfide [extracellular] <-> Hydrogen sulfide [periplasm]

110. h2s transport (diffusion), periplasmatic
   Hydrogen sulfide [periplasm] <-> Hydrogen sulfide [cytoplasm]

111. L-histidine diffusion extracellular to periplasm
   L-histidine [extracellular] <-> L-histidine [periplasm]

112. L-histidine reversible transport via proton symport, periplasmatic
   H+ [periplasm] + L-histidine [periplasm] <-> H+ [cytoplasm] + L-histidine [cytoplasm]

113. Hypoxanthine diffusion extracellular to periplasm
   Hypoxanthine [extracellular] <-> Hypoxanthine [periplasm]

114. Hypoxanthine Transport, periplasmatic
   Hypoxanthine [periplasm] <-> Hypoxanthine [cytoplasm]

115. proton diffusion extracellular to periplasm
   H+ [extracellular] <-> H+ [periplasm]

116. L-isoleucine diffusion extracellular to periplasm
   L-isoleucine [extracellular] <-> L-isoleucine [periplasm]

117. L-isoleucine reversible transport via proton symport, periplasmatic
   H+ [periplasm] + L-isoleucine [periplasm] <-> H+ [cytoplasm] + L-isoleucine [cytoplasm]

118. potassium diffusion extracellular to periplasm
   potassium [extracellular] <-> potassium [periplasm]

119. potassium transport via uniport reversible (facilitated diffusion), periplasmatic
   potassium [periplasm] <-> potassium [cytoplasm]

120. ZN2t4, periplasmatic
   H+ [periplasm] + potassium [periplasm] + Zinc [cytoplasm] <-> H+ [cytoplasm] + potassium [cytoplasm] + Zinc [periplasm]

121. Zinc diffusion extracellular to periplasm
   Zinc [extracellular] <-> Zinc [periplasm]

122. L-lactate diffusion extracellular to periplasm
   L-lactate [extracellular] <-> L-lactate [periplasm]

123. L-Lactate Reversible Transport via Proton Symport, periplasmatic
   H+ [periplasm] + L-lactate [periplasm] <-> H+ [cytoplasm] + L-lactate [cytoplasm]

124. L-leucine diffusion extracellular to periplasm
   L-leucine [extracellular] <-> L-leucine [periplasm]

125. L-leucine reversible transport via proton symport, periplasmatic
   H+ [periplasm] + L-leucine [periplasm] <-> H+ [cytoplasm] + L-leucine [cytoplasm]

126. L-lysine diffusion extracellular to periplasm
   L-lysine [extracellular] <-> L-lysine [periplasm]

127. L-lysine transport out via proton antiport reversible, periplasmatic
   H+ [periplasm] + L-lysine [cytoplasm] <-> H+ [cytoplasm] + L-lysine [periplasm]

128. Glycodeoxycholic Acid diffusion extracellular to periplasm
   Glycodeoxycholic Acid [extracellular] <-> Glycodeoxycholic Acid [periplasm]

129. (S)-malate(2-) diffusion extracellular to periplasm
   L-malate [extracellular] <-> L-malate [periplasm]

130. L-malate reversible transport via proton symport, periplasmatic
   H+ [periplasm] + L-malate [periplasm] <-> H+ [cytoplasm] + L-malate [cytoplasm]

131. L-methionyl-L-alanine diffusion extracellular to periplasm
   L-methionyl-L-alanine [extracellular] <-> L-methionyl-L-alanine [periplasm]

132. L-methionyl-L-alanine transport via ABC system, periplasmatic
   ATP [cytoplasm] + H2O [cytoplasm] + L-methionyl-L-alanine [periplasm] -> ADP [cytoplasm] + H+ [cytoplasm] + L-methionyl-L-alanine [cytoplasm] + phosphate [cytoplasm]

133. L-methionine-R-sulfoxide diffusion extracellular to periplasm
   L-methionine-R-sulfoxide [extracellular] <-> L-methionine-R-sulfoxide [periplasm]

134. L-methionine R-oxide transport via ABC system, periplasmatic
   ATP [cytoplasm] + H2O [cytoplasm] + L-methionine-R-sulfoxide [periplasm] -> ADP [cytoplasm] + H+ [cytoplasm] + L-methionine-R-sulfoxide [cytoplasm] + phosphate [cytoplasm]

135. L-Methionine Sulfoxide diffusion extracellular to periplasm
   L-Methionine Sulfoxide [extracellular] <-> L-Methionine Sulfoxide [periplasm]

136. L-methionine S-oxide transport via ABC system, periplasmatic
   ATP [cytoplasm] + H2O [cytoplasm] + L-Methionine Sulfoxide [periplasm] -> ADP [cytoplasm] + H+ [cytoplasm] + L-Methionine Sulfoxide [cytoplasm] + phosphate [cytoplasm]

137. D-Methionine diffusion extracellular to periplasm
   D-Methionine [extracellular] <-> D-Methionine [periplasm]

138. D-methionine transport via ABC system, periplasmatic
   ATP [cytoplasm] + H2O [cytoplasm] + D-Methionine [periplasm] -> ADP [cytoplasm] + H+ [cytoplasm] + D-Methionine [cytoplasm] + phosphate [cytoplasm]

139. L-methionine diffusion extracellular to periplasm
   L-methionine [extracellular] <-> L-methionine [periplasm]

140. L-methionine transport via ABC system, periplasmatic
   ATP [cytoplasm] + H2O [cytoplasm] + L-methionine [periplasm] -> ADP [cytoplasm] + H+ [cytoplasm] + L-methionine [cytoplasm] + phosphate [cytoplasm]

141. magnesium diffusion extracellular to periplasm
   magnesium [extracellular] <-> magnesium [periplasm]

142. magnesium transport via ABC system, periplasmatic
   ATP [cytoplasm] + H2O [cytoplasm] + magnesium [periplasm] -> ADP [cytoplasm] + H+ [cytoplasm] + magnesium [cytoplasm] + phosphate [cytoplasm]

143. magnesium transport in/out via permease (no H+), periplasmatic
   magnesium [cytoplasm] <-> magnesium [periplasm]

144. Menaquinone Secretion/ Uptake (Menaquinone 8), periplasmatic
   Menaquinone 8 [cytoplasm] <-> Menaquinone 8 [periplasm]

145. Menaquinone 8 diffusion extracellular to periplasm
   Menaquinone 8 [extracellular] <-> Menaquinone 8 [periplasm]

146. Mn2+ diffusion extracellular to periplasm
   Mn2+ [extracellular] <-> Mn2+ [periplasm]

147. manganese transport in via proton symport, periplasmatic
   H+ [periplasm] + Mn2+ [periplasm] -> H+ [cytoplasm] + Mn2+ [cytoplasm]

148. Sodium diffusion extracellular to periplasm
   Sodium [extracellular] <-> Sodium [periplasm]

149. nark, periplasmatic
   Nitrite [cytoplasm] -> Nitrite [periplasm]

150. Nitrite diffusion extracellular to periplasm
   Nitrite [extracellular] <-> Nitrite [periplasm]

151. Sodium Proton Antiporter (H:Na Is 1:1), periplasmatic
   H+ [periplasm] + Sodium [cytoplasm] <-> H+ [cytoplasm] + Sodium [periplasm]

152. Nicotinamide transport by proton symport reversible, periplasmatic
   H+ [cytoplasm] + Nicotinamide [cytoplasm] <-> H+ [periplasm] + Nicotinamide [periplasm]

153. Nicotinamide diffusion extracellular to periplasm
   Nicotinamide [extracellular] <-> Nicotinamide [periplasm]

154. Nitrosochloramphenicol diffusion extracellular to periplasm
   Nitrosochloramphenicol [extracellular] <-> Nitrosochloramphenicol [periplasm]

155. Nitrosochloramphenicol transport, reversible, hypothetical reaction, periplasmatic
   Nitrosochloramphenicol [periplasm] <-> Nitrosochloramphenicol [cytoplasm]

156. Transport of Ammonium ion, periplasmatic
   Ammonium [periplasm] <-> Ammonium [cytoplasm]

157. Ammonium diffusion extracellular to periplasm
   Ammonium [extracellular] <-> Ammonium [periplasm]

158. nickel diffusion extracellular to periplasm
   nickel [extracellular] <-> nickel [periplasm]

159. nickel transport via ABC system, periplasmatic
   ATP [cytoplasm] + H2O [cytoplasm] + nickel [periplasm] -> ADP [cytoplasm] + H+ [cytoplasm] + nickel [cytoplasm] + phosphate [cytoplasm]

160. Nitrazepam, Benzalin, Neozepam diffusion extracellular to periplasm
   Nitrazepam, Benzalin, Neozepam [extracellular] <-> Nitrazepam, Benzalin, Neozepam [periplasm]

161. Nitrazepam transport, reversible, hypothetical reaction, periplasmatic
   Nitrazepam, Benzalin, Neozepam [periplasm] <-> Nitrazepam, Benzalin, Neozepam [cytoplasm]

162. O2 transport in via diffusion, periplasmatic
   O2 [periplasm] -> O2 [cytoplasm]

163. O2 diffusion extracellular to periplasm
   O2 [extracellular] <-> O2 [periplasm]

164. Protoheme diffusion extracellular to periplasm
   Protoheme [extracellular] <-> Protoheme [periplasm]

165. Heme transport via ABC system, periplasmatic
   ATP [cytoplasm] + H2O [cytoplasm] + Protoheme [periplasm] -> ADP [cytoplasm] + H+ [cytoplasm] + Protoheme [cytoplasm] + phosphate [cytoplasm]

166. L-phenylalanine diffusion extracellular to periplasm
   L-phenylalanine [extracellular] <-> L-phenylalanine [periplasm]

167. L-phenylalanine reversible transport via proton symport, periplasmatic
   H+ [periplasm] + L-phenylalanine [periplasm] <-> H+ [cytoplasm] + L-phenylalanine [cytoplasm]

168. Pimelate diffusion extracellular to periplasm
   Pimelate [extracellular] <-> Pimelate [periplasm]

169. pimelate transport via diffusion, reversible, periplasmatic
   Pimelate [periplasm] <-> Pimelate [cytoplasm]

170. Transport of Orthophosphate, periplasmatic
   H+ [periplasm] + phosphate [periplasm] <-> H+ [cytoplasm] + phosphate [cytoplasm]

171. hydrogenphosphate diffusion extracellular to periplasm
   phosphate [extracellular] <-> phosphate [periplasm]

172. (R)-Pantothenate diffusion extracellular to periplasm
   (R)-Pantothenate [extracellular] <-> (R)-Pantothenate [periplasm]

173. Pantothenate sodium symporter, periplasmatic
   Sodium [periplasm] + (R)-Pantothenate [periplasm] -> Sodium [cytoplasm] + (R)-Pantothenate [cytoplasm]

174. Diphosphate export via proton symport, periplasmatic
   H+ [cytoplasm] + Diphosphate [cytoplasm] -> H+ [periplasm] + Diphosphate [periplasm]

175. Diphosphate diffusion extracellular to periplasm
   Diphosphate [extracellular] <-> Diphosphate [periplasm]

176. L-proline diffusion extracellular to periplasm
   L-proline [extracellular] <-> L-proline [periplasm]

177. Transport of Proline via Pat4, periplasmatic
   L-proline [periplasm] <-> L-proline [cytoplasm]

178. L-proline transport via ABC system, periplasmatic
   ATP [cytoplasm] + H2O [cytoplasm] + L-proline [periplasm] -> ADP [cytoplasm] + H+ [cytoplasm] + phosphate [cytoplasm] + L-proline [cytoplasm]

179. L proline transport in via proton symport, periplasmatic
   H+ [periplasm] + L-proline [periplasm] -> H+ [cytoplasm] + L-proline [cytoplasm]

180. Na+/Proline-L Symporter, periplasmatic
   Sodium [periplasm] + L-proline [periplasm] -> Sodium [cytoplasm] + L-proline [cytoplasm]

181. Putrescine diffusion extracellular to periplasm
   Putrescine [extracellular] <-> Putrescine [periplasm]

182. putrescine transport in via proton symport, periplasmatic
   H+ [periplasm] + Putrescine [periplasm] -> H+ [cytoplasm] + Putrescine [cytoplasm]

183. Pyridoxine diffusion extracellular to periplasm
   Pyridoxine [extracellular] <-> Pyridoxine [periplasm]

184. Pyridoxine transport via ECF transporter, periplasmatic
   ATP [cytoplasm] + H2O [cytoplasm] + Pyridoxine [periplasm] -> ADP [cytoplasm] + H+ [cytoplasm] + phosphate [cytoplasm] + Pyridoxine [cytoplasm]

185. pyruvate diffusion extracellular to periplasm
   Pyruvate [extracellular] <-> Pyruvate [periplasm]

186. Transport of Pyruvate Reversible via Proton Symport, periplasmatic
   H+ [periplasm] + Pyruvate [periplasm] <-> H+ [cytoplasm] + Pyruvate [cytoplasm]

187. Riboflavin diffusion extracellular to periplasm
   Riboflavin [extracellular] <-> Riboflavin [periplasm]

188. riboflavin transport in via proton symport reversible, periplasmatic
   H+ [periplasm] + Riboflavin [periplasm] <-> H+ [cytoplasm] + Riboflavin [cytoplasm]

189. L-serine diffusion extracellular to periplasm
   L-serine [extracellular] <-> L-serine [periplasm]

190. Major Facilitator (Mfs) Tcdb:2.A.18.8.1, periplasmatic
   H+ [periplasm] + L-serine [periplasm] -> H+ [cytoplasm] + L-serine [cytoplasm]

191. Major Facilitator (Mfs) Tcdb:2.A.1.44.1, periplasmatic
   L-serine [periplasm] <-> L-serine [cytoplasm]

192. sulfate diffusion extracellular to periplasm
   sulfate [extracellular] <-> sulfate [periplasm]

193. sulfate transport in via proton symport, periplasmatic
   H+ [periplasm] + sulfate [periplasm] <-> H+ [cytoplasm] + sulfate [cytoplasm]

194. Spermidine diffusion extracellular to periplasm
   Spermidine [extracellular] <-> Spermidine [periplasm]

195. spermidine transport via ABC system, periplasmatic, EC 3.6.3.31
   ATP [cytoplasm] + H2O [cytoplasm] + Spermidine [periplasm] -> ADP [cytoplasm] + H+ [cytoplasm] + phosphate [cytoplasm] + Spermidine [cytoplasm]

196. Succinate diffusion extracellular to periplasm
   Succinate [extracellular] <-> Succinate [periplasm]

197. succinate transport via proton symport, periplasmatic
   H+ [periplasm] + Succinate [periplasm] <-> H+ [cytoplasm] + Succinate [cytoplasm]

198. Taurine diffusion extracellular to periplasm
   Taurine [extracellular] <-> Taurine [periplasm]

199. Taurocholate diffusion extracellular to periplasm
   taurocholate [extracellular] <-> taurocholate [periplasm]

200. taurochenodeoxycholate diffusion extracellular to periplasm
   taurochenodeoxycholate [extracellular] <-> taurochenodeoxycholate [periplasm]

201. Taurodeoxycholic acid diffusion extracellular to periplasm
   Taurodeoxycholic acid [extracellular] <-> Taurodeoxycholic acid [periplasm]

202. Thiamin diffusion extracellular to periplasm
   Thiamin [extracellular] <-> Thiamin [periplasm]

203. Thiamine Transport in via Proton Antiport, periplasmatic
   H+ [cytoplasm] + Thiamin [periplasm] <-> H+ [periplasm] + Thiamin [cytoplasm]

204. Thymidine diffusion extracellular to periplasm
   Thymidine [extracellular] <-> Thymidine [periplasm]

205. Thymidine Transport in via Proton Symport Reversible, periplasmatic
   H+ [periplasm] + Thymidine [periplasm] <-> H+ [cytoplasm] + Thymidine [cytoplasm]

206. tetradecanoate (n-C14:0) diffusion extracellular to periplasm
   tetradecanoate (n-C14:0) [extracellular] <-> tetradecanoate (n-C14:0) [periplasm]

207. Tetradecanoate transport via proton symport, periplasmatic
   H+ [periplasm] + tetradecanoate (n-C14:0) [periplasm] -> H+ [cytoplasm] + tetradecanoate (n-C14:0) [cytoplasm]

208. Urea diffusion extracellular to periplasm
   Urea [extracellular] <-> Urea [periplasm]

209. Urea Transport via Facilitate Diffusion, periplasmatic
   Urea [periplasm] <-> Urea [cytoplasm]

210. L-valine diffusion extracellular to periplasm
   L-valine [extracellular] <-> L-valine [periplasm]

211. L-valine reversible transport via proton symport, periplasmatic
   H+ [periplasm] + L-valine [periplasm] <-> H+ [cytoplasm] + L-valine [cytoplasm]

Subsystem: Transport, periplasmatic